One subsystem of AGORA2 Klebsiella pneumoniae DMC0526, a genome-scale metabolic model of Klebsiella pneumoniae DMC0526, version 2.01: 9 reactions and 10 genes.
Reactions are grouped by the subsystem they have in other AGORA2 strains.

- Fe2+ + Protoporphyrin => 2 H+ + Protoheme in the cytoplasm. Ferrochelatase, Cytosol, encoded by HK54_RS15665.
- Farnesyl diphosphate + H2O + Protoheme => Heme O + Diphosphate in the cytoplasm. Heme O synthase (EC 2.5.1.-), encoded by HK54_RS15330.
- L-Glutamate 1-semialdehyde <=> 5-Amino-4-oxopentanoate in the cytoplasm. glutamate-1-semialdehyde aminotransferase (EC 5.4.3.8), encoded by HK54_RS22910.
- 2 5-Amino-4-oxopentanoate => 2 H2O + H+ + Porphobilinogen in the cytoplasm. Porphobilinogen Synthase (EC 4.2.1.24), encoded by HK54_RS14955 or WP_002917672.1.
- H2O + 4 Porphobilinogen => Hydroxymethylbilane + 4 Ammonium in the cytoplasm. Hydroxymethylbilane Synthase (EC 2.5.1.61, 4.3.1.8), encoded by HK54_RS14180.
- Hydroxymethylbilane => H2O + Uroporphyrinogen III in the cytoplasm. Uroporphyrinogen-Iii Synthase (EC 4.2.1.75), encoded by HK54_RS14185 or WP_002883380.1.
- 4 H+ + Uroporphyrinogen III => 4 CO2 + Coproporphyrinogen III in the cytoplasm. Uroporphyrinogen Decarboxylase (Uroporphyrinogen Iii) (EC 4.1.1.37), encoded by HK54_RS02065.
- Coproporphyrinogen III + 2 H+ + O2 => 2 CO2 + 2 H2O + Protoporphyrinogen IX in the cytoplasm. Coproporphyrinogen Oxidase (O2 Required) (EC 1.3.3.3), encoded by HK54_RS21590.
- UroporphyrinogenI + 4 H+ => 4 CO2 + Coproporphyrinogen I in the cytoplasm. uroporphyrinogen decarboxylase (uroporphyrinogen I) (EC 4.1.1.37), encoded by HK54_RS02065.

Genes: HK54_RS21590, HK54_RS15665, HK54_RS22910, HK54_RS15330, HK54_RS14180, HK54_RS14955, WP_002917672.1, HK54_RS14185, WP_002883380.1, HK54_RS02065

Subsystem: Heme synthesis